One subsystem of AGORA2 Pseudomonas aeruginosa 19BR, a genome-scale metabolic model of Pseudomonas aeruginosa 19BR, version 2.01: 21 reactions and 50 genes.
Reactions are grouped by the subsystem they have in other AGORA2 strains.

1. ATP phosphoribosyltransferase, EC 2.4.2.17
   ATP + 5-Phospho-alpha-D-ribose 1-diphosphate => Diphosphate + 1-(5-Phosphoribosyl)-ATP  (cytoplasm)
   Genes: 1051003.3.5641_2.peg
   MetaNetX MNXR68424

2. phosphoribosyl-ATP pyrophosphatase, EC 3.6.1.31
   H2O + 1-(5-Phosphoribosyl)-ATP => H+ + Diphosphate + 1-(5-Phosphoribosyl)-AMP  (cytoplasm)
   Genes: 1051003.3.5778_4.peg
   MetaNetX MNXR4426

3. phosphoribosyl-AMP cyclohydrolase, EC 3.5.4.19
   H2O + 1-(5-Phosphoribosyl)-AMP => 1-(5-Phosphoribosyl)-5-[(5-phosphoribosylamino)methylideneamino]imidazole-4-carboxamide  (cytoplasm)
   Genes: 1051003.3.5777_5.peg
   MetaNetX MNXR4424

4. 1-(5-phosphoribosyl)-5-[(5-phosphoribosylamino)methylideneamino)imidazole-4-carboxamide isomerase, EC 5.3.1.16
   1-(5-Phosphoribosyl)-5-[(5-phosphoribosylamino)methylideneamino]imidazole-4-carboxamide <=> 5-[(5-phospho-1-deoxyribulos-1-ylamino)methylideneamino]-1-(5-phosphoribosyl)imidazole-4-carboxamide  (cytoplasm)
   Genes: 1051003.3.5855_6.peg
   MetaNetX MNXR4439

5. Imidazole-glycerol-3-phosphate synthase, EC 2.4.2.-
   L-glutamine + 5-[(5-phospho-1-deoxyribulos-1-ylamino)methylideneamino]-1-(5-phosphoribosyl)imidazole-4-carboxamide => 5-Amino-1-(5-Phospho-D-ribosyl)imidazole-4-carboxamide + D-erythro-1-(Imidazol-4-yl)glycerol 3-phosphate + L-glutamate + H+  (cytoplasm)
   Genes: 1051003.3.5857_7.peg
   MetaNetX MNXR31741

6. imidazoleglycerol-phosphate dehydratase, EC 4.2.1.19
   D-erythro-1-(Imidazol-4-yl)glycerol 3-phosphate => H2O + 3-(Imidazol-4-yl)-2-oxopropyl phosphate  (cytoplasm)
   Genes: 1051003.3.5858_8.peg
   MetaNetX MNXR3090

7. Histidinol-phosphate aminotransferase (EC 2.6.1.9)
   2-Oxoglutarate + L-Histidinol phosphate <=> L-glutamate + 3-(Imidazol-4-yl)-2-oxopropyl phosphate  (cytoplasm)
   Genes: 1051003.3.5021_9.peg
   MetaNetX MNXR31722

8. histidinol-phosphatase, EC 3.1.3.15
   H2O + L-Histidinol phosphate => L-Histidinol + phosphate  (cytoplasm)
   Genes: 1051003.3.11.peg
   MetaNetX MNXR2969

9. histidinol dehydrogenase, EC 1.1.1.23
   H2O + L-Histidinol + 2 NAD+ => 3 H+ + L-histidine + 2 NADH  (cytoplasm)
   Genes: 1051003.3.5022_15.peg
   MetaNetX MNXR2968

10. Histidase, EC 4.3.1.3
   L-histidine => Ammonium + Urocanate  (cytoplasm)
   Genes: IAI_RS0129155 or WP_003123633.1 or IAI_RS0129180
   MetaNetX MNXR83116

11. Urocanase, EC 4.2.1.49
   H2O + Urocanate => 4-Imidazolone-5-propanoate  (cytoplasm)
   Genes: WP_003095958.1 or IAI_RS0129190
   KEGG R02914; MetaNetX MNXR105150

12. Imidazolonepropionase, EC 3.5.2.7
   4-Imidazolone-5-propanoate + H2O => N-Formimidoyl-L-glutamate + H+  (cytoplasm)
   Genes: IAI_RS0129150 or WP_019726995.1
   Rhea 23663; KEGG R02288; MetaNetX MNXR100896

13. formimidoylglutamase, EC 3.5.3.8
   N-Formimidoyl-L-glutamate + H2O + H+ => Formamide + L-glutamate  (cytoplasm)
   Genes: IAI_RS0118455 or IAI_RS0127945
   MetaNetX MNXR33152

14. N-Formimino-L-glutamate iminohydrolase, EC 3.5.3.8
   N-Formimidoyl-L-glutamate + H2O + H+ <=> N-Formyl-L-glutamate + Ammonium  (cytoplasm)
   Genes: IAI_RS0129220
   MetaNetX MNXR93753

15. Nforglu[c] amidohydrolase irreversible
   H2O + N-Formyl-L-glutamate => Formate + L-glutamate  (cytoplasm)
   Genes: IAI_RS0129145 or WP_003095940.1

16. N-Formyl-L-aspartate amidohydrolase
   H2O + N-Formyl-L-aspartate <=> L-aspartate + Formate  (cytoplasm)
   Genes: IAI_RS0128270

17. Histidine Decarboxylase, EC 4.1.1.22, 4.1.1.28
   H+ + L-histidine => CO2 + Histamine  (cytoplasm)
   Genes: IAI_RS0121015 or WP_019727259.1
   Rhea 20843; KEGG R01167; MetaNetX MNXR100581

18. L-histidinol:NAD+ oxidoreductase
   L-Histidinol + NAD+ <=> H+ + L-Histidinal + NADH  (cytoplasm)
   Genes: WP_003094326.1 or IAI_RS0125185 or WP_003094326.1 or IAI_RS0125185
   MetaNetX MNXR58251

19. L-histidinal:NAD+ oxidoreductase
   H2O + L-Histidinal + NAD+ => 2 H+ + L-histidine + NADH  (cytoplasm)
   Genes: WP_003094326.1 or IAI_RS0125185 or WP_003094326.1 or IAI_RS0125185
   MetaNetX MNXR59227

20. Imidazole Acetaldeyde Dehydrogenase, EC 1.2.1.3
   H2O + imidazole-4-acetaldehyde + NAD+ => 2 H+ + imidazol-4-ylacetate + NADH  (cytoplasm)
   Genes: WP_019726029.1 or WP_003113043.1 or IAI_RS0110390 or WP_019726221.1 or WP_003123478.1 or WP_003117412.1 or WP_003120440.1 or WP_003083788.1 or IAI_RS0122985 or WP_003107137.1 or IAI_RS0123830 or IAI_RS0101880 or IAI_RS0107440 or IAI_RS0101115 or WP_003112672.1 or WP_003118247.1 or WP_003160203.1 or WP_003101377.1 or WP_003098285.1 or IAI_RS0130340 or WP_003086325.1
   Rhea 31062; KEGG R04065; MetaNetX MNXR95745

21. iad[c] amidohydrolase, EC 3.5.1.4
   H2O + Indole-3-acetamide => indole-3-acetate + Ammonium  (cytoplasm)
   Genes: IAI_RS0119470 or IAI_RS0121585 or IAI_RS0120570
   MetaNetX MNXR81679

Genes: 1051003.3.5641_2.peg, IAI_RS0118455, IAI_RS0127945, IAI_RS0129155, WP_003123633.1, IAI_RS0129180, IAI_RS0121015, WP_019727259.1, 1051003.3.5022_15.peg, WP_003094326.1, IAI_RS0125185, 1051003.3.11.peg, 1051003.3.5021_9.peg, 1051003.3.5857_7.peg, 1051003.3.5858_8.peg, WP_019726029.1, WP_003113043.1, IAI_RS0110390, WP_019726221.1, WP_003123478.1, WP_003117412.1, WP_003120440.1, WP_003083788.1, IAI_RS0122985, WP_003107137.1, IAI_RS0123830, IAI_RS0101880, IAI_RS0107440, IAI_RS0101115, WP_003112672.1, WP_003118247.1, WP_003160203.1, WP_003101377.1, WP_003098285.1, IAI_RS0130340, WP_003086325.1, IAI_RS0119470, IAI_RS0121585, IAI_RS0120570, IAI_RS0129150, WP_019726995.1, IAI_RS0128270, IAI_RS0129220, IAI_RS0129145, WP_003095940.1, 1051003.3.5777_5.peg, 1051003.3.5778_4.peg, 1051003.3.5855_6.peg, WP_003095958.1, IAI_RS0129190

Subsystem: Histidine metabolism